Lipopolysaccharide biosynthesis in Neisseria gonorrhoeae FA 1090
Subsystem of 242231.10 (emmamglass/PATHGENN), a genome-scale metabolic model of Neisseria gonorrhoeae FA 1090. It holds 20 reactions and 23 genes.
The model file names no subsystems; reactions are grouped by the subsystem or pathway that their identifiers have in BiGG, VMH, KEGG or MetaCyc, so a group may be only a fragment of its pathway.
Gene identifiers with a prefix, such as ngo:NGO0619, appear to be sequence matches in KEGG and can belong to other species.

1. 2-Dehydro-3-deoxy-D-octonate-8-phosphate, EC 2.5.1.55, 4.1.2.16
   D-Arabinose5-phosphate + H2O + Phosphoenolpyruvate → Phosphate + 3-Deoxy-D-manno-octulosonate8-phosphate  (cytosol)
   Genes: ngo:NGO0619

2. 3-Deoxy-Manno-Octulosonate-8-Phosphatase, EC 3.1.3.45
   3-Deoxy-D-manno-octulosonate8-phosphate + H2O → KDO + Phosphate  (cytosol)
   Genes: ngo:NGO1608

3. CTP:3-deoxy-D-manno-octulosonate cytidylyltransferase, EC 2.7.7.38
   CTP + KDO → CMP-KDO + PPi + H+  (cytosol)
   Genes: ngo:NGO0245 or lyj:FKV23_08795

4. Cmp-3-Deoxy-D-Manno-Oct-2-Ulosonate:(Kdo)-Lipid Iva 3-Deoxy-D-Manno-Oct-2-Ulosonate Transferase, EC 2.4.99.13
   KDO-lipid IV(A) + CMP-KDO ⇌ kdo2-lipid iva + CMP + H+  (cytosol)
   Genes: ngk:NGK_2338 or hor:Hore_18890

5. LAUROYLACYLTRAN-RXN, EC 2.3.1.-, 2.3.1.241
   kdo2-lipid iva + Dodecanoyl-ACP ⇌ Lauroyl-KDO2-lipid IV(A) + ACP  (cytosol)
   Genes: ngk:NGK_0148 or ngk:NGK_0206

6. Endotoxin Synthesis (myristoyl transferase), EC 2.3.1.-
   kdo2-lipid a + ACP ⇌ Lauroyl-KDO2-lipid IV(A) + Myristoyl-ACP  (cytosol)
   Genes: btrh:F543_17070

7. (3R)-3-Hydroxymyristoyl-[Acyl-Carrier Protein]:Udp-3-O-[(3R)-3-Hydroxymyristoyl]-Alpha-D-Glucosamine N-Acetyltransferase, EC 2.3.1.191
   UDP-2,3-bis(3-hydroxytetradecanoyl)glucosamine + ACP ⇌ UDP-3-O-(beta-hydroxymyristoyl)-D-glucosamine + HMA  (cytosol)
   Genes: ngo:NGO1803

8. LpxC deacetylase, EC 3.5.1.108
   H2O + UDP-3-O-(beta-hydroxymyristoyl)-N-acetylglucosamine ⇌ Acetate + UDP-3-O-(beta-hydroxymyristoyl)-D-glucosamine  (cytosol)
   Genes: ngk:NGK_2163 or bhd:BHYOB78_09730

9. (R)-3-Hydroxytetradecanoly-[Acyl-Carrier-Protein]:Udp-N-Acetyl-Glucosamine 3-O-(3-Hydroxytetradecanoyl)Transferase, EC 2.3.1.129
   UDP-N-acetylglucosamine + H+ + HMA ⇌ UDP-3-O-(beta-hydroxymyristoyl)-N-acetylglucosamine + ACP  (cytosol)
   Genes: ngo:NGO1806 or don:BSK21_06960

10. Cmp-3-Deoxy-D-Manno-Oct-2-Ulosonate:Lipid Iva 3-Deoxy-D-Manno-Oct-2-Ulosonate Transferase, EC 2.4.99.12
   Lipid IV(A) + CMP-KDO ⇌ KDO-lipid IV(A) + CMP + H+  (cytosol)
   Genes: ngk:NGK_2338 or hor:Hore_18890

11. sedoheptulose 7-phosphate isomerase, EC 5.3.1.28
   Sedoheptulose7-phosphate ⇌ D-Glycero-D-manno-heptose7-phosphate  (cytosol)
   Genes: ngo:NGO1986

12. D-glycero-D-manno-heptose 7-phosphate kinase, EC 2.7.1.167
   ATP + D-Glycero-D-manno-heptose7-phosphate ⇌ D-Glycero-D-manno-heptose1-7-bisphosphate + ADP + H+  (cytosol)
   Genes: ngo:NGO0402

13. D-Glycero-Beta-D-Manno-Heptose 1,7-Bisphosphate 7-Phosphohydrolase, EC 3.1.3.82
   H2O + D-Glycero-D-manno-heptose1-7-bisphosphate ⇌ Phosphate + D-Glycero-D-manno-heptose1-phosphate  (cytosol)
   Genes: ngo:NGO2070

14. D-glycero-D-manno-hepose 1-phosphate adenyltransferase, EC 2.7.7.70
   D-Glycero-D-manno-heptose1-phosphate + ATP → ADP-D-glycero-D-manno-heptose + PPi  (cytosol)
   Genes: ngo:NGO2000

15. ADP-D-glycero-D-manno-heptose 6-epimerase, EC 5.1.3.20
   ADP-D-glycero-D-manno-heptose ⇌ ADP-L-glycero-D-manno-heptose  (cytosol)
   Genes: ngk:NGK_0565

16. D-glycero-alpha-D-manno-heptose 7-phosphate aldose-ketose-isomerase, EC 5.3.1.28
   Sedoheptulose7-phosphate ⇌ (5R)-5-[(1R)-1-hydroxy-2-(phosphonatooxy)ethyl]-alpha-D-lyxopyranose  (cytosol)
   Genes: ngo:NGO1986

17. Udp-2,3-Diacylglucosamine Pyrophosphatase, EC 3.6.1.54
   H2O + UDP-2,3-bis(3-hydroxytetradecanoyl)glucosamine → 2 H+ + UMP + Lipid X  (cytosol)
   Genes: ngo:NGO1448

18. Udp-2,3-Bis(3-Hydroxytetradecanoyl)Glucosamine:2,3-Bis-(3-Hydroxytetradecanoyl)-Alpha-D-Glucosaminyl-1-Phosphate 2,3-Bis(3-Hydroxytetradecanoyl)-Glucosaminyltransferase, EC 2.4.1.182
   Lipid X + UDP-2,3-bis(3-hydroxytetradecanoyl)glucosamine ⇌ Lipid A disaccharide + UDP  (cytosol)
   Genes: ngo:NGO1782

19. Lipid-A 4'-Kinase, EC 2.7.1.130
   Lipid A disaccharide + ATP ⇌ ADP + H+ + Lipid IV(A)  (cytosol)
   Genes: vei:Veis_4893 or ngk:NGK_0376

20. D-Glycero-Alpha-D-Manno-Heptose 1,7-Bisphosphate 7-Phosphohydrolase, EC 3.1.3.83
   (5R)-5-[(1R)-1-hydroxy-2-(phosphonatooxy)ethyl]-1-O-phosphonato-alpha-D-lyxopyranose + H2O ⇌ 1-O-phosphonato-D-glycero-alpha-D-manno-heptopyranose + Phosphate  (cytosol)
   Genes: ngo:NGO2070

Genes: ngo:NGO1608, ngo:NGO0245, lyj:FKV23_08795, ngo:NGO1803, ngk:NGK_2338, hor:Hore_18890, ngo:NGO0619, ngo:NGO1806, don:BSK21_06960, ngo:NGO2000, ngk:NGK_2163, bhd:BHYOB78_09730, vei:Veis_4893, ngk:NGK_0376, ngo:NGO1782, ngo:NGO1986, btrh:F543_17070, ngk:NGK_0148, ngk:NGK_0206, ngk:NGK_0565, ngo:NGO1448, ngo:NGO0402, ngo:NGO2070